One subsystem of 449673.7 (emmamglass/ProbioticsAndWomensHealth), a genome-scale metabolic model of Bacteroides stercoris ATCC 43183: 6 reactions and 10 genes.
The model file names no subsystems; reactions are grouped by the subsystem or pathway that their identifiers have in BiGG, VMH, KEGG or MetaCyc, so a group may be only a fragment of its pathway.
Gene identifiers with a prefix, such as hmo:HM1_1592, appear to be sequence matches in KEGG and can belong to other species.

1. Udp-N-Acetylmuramoyl-L-Alanyl-D-Glutamyl-L-Lysine:Alanyl-D-Alanine Ligase (Adp-Forming), EC 6.3.2.10
   UDP-N-acetylmuramoyl-L-alanyl-D-glutamyl-L-lysine + ATP + Ala-Ala <-> UDP-N-acetylmuramoyl-L-alanyl-D-glutamyl-L-lysyl-D-alanyl-D-alanine + ADP + Phosphate + H+  (cytosol)
   Genes: hmo:HM1_1592 or net:Neut_0908 or bhf:C3V43_11010 or dsf:UWK_01734

2. Undecaprenyl-diphosphate phosphohydrolase, EC 3.6.1.27
   Bactoprenyl diphosphate + H2O -> Phosphate + 2 H+ + Undecaprenylphosphate  (cytosol)
   Genes: bun:Bun01g_19530 or cpl:Cp3995_2019 or boa:Bovatus_03295

3. Udpmurac(Oyl-L-Ala-D-Gamma-Glu-L-Lys-D-Ala-D-Ala):Undecaprenyl-Phosphate Phospho-N-Acetylmuramoyl-Pentapeptide-Transferase, EC 2.7.8.13
   UDPMurAc(oyl-L-Ala-D-gamma-Glu-L-Lys-D-Ala-D-Ala) + Undecaprenylphosphate <-> MurAc(oyl-L-Ala-D-gamma-Glu-L-Lys-D-Ala-D-Ala)-diphospho- undecaprenol + UMP  (cytosol)
   Genes: bun:Bun01g_04450

4. Udp-N-Acetylmuramoyl-L-Alanyl-Gamma-D-Glutamyl-Meso-2,6-Diaminopimeloyl-D-Alanyl-D-Alanine:Undecaprenyl-Phosphate Phospho-N-Acetylmuramoyl-Pentapeptide-Transferase, EC 2.7.8.13
   Undecaprenylphosphate + UDP-N-acetylmuramoyl-L-alanyl-D-glutamyl-6-carboxy-L-lysyl-D-alanyl- D-alanine <-> UMP + Undecaprenyl-diphospho-N-acetylmuramoyl-L-alanyl-D-glutamyl-meso-2-6-diaminopimeloyl-D-alanyl-D-alanine  (cytosol)
   Genes: bun:Bun01g_04450

5. Udp-N-Acetyl-D-Glucosamine:Undecaprenyl-Diphospho-N-Acetylmuramoyl-L-Alanyl-Gamma-D-Glutamyl-Meso-2,6-Diaminopimeloyl-D-Alanyl-D-Alanine 4-Beta-N-Acetylglucosaminlytransferase, EC 2.4.1.227
   Undecaprenyl-diphospho-N-acetylmuramoyl-L-alanyl-D-glutamyl-meso-2-6-diaminopimeloyl-D-alanyl-D-alanine + UDP-N-acetylglucosamine <-> Undecaprenyl-diphospho-N-acetylmuramoyl--N-acetylglucosamine-L-ala-D-glu-meso-2-6-diaminopimeloyl-D-ala-D-ala + UDP  (cytosol)
   Genes: bun:Bun01g_04480 or lxy:O159_16300

6. Udp-N-Acetyl-D-Glucosamine:N-Acetyl-Alpha-D-Muramyl(Oyl-L-Ala-Gamma-D-Glu-L-Lys-D-Ala-D-Ala)-Diphosphoundecaprenol 4-Beta-N-Acetylglucosaminlytransferase, EC 2.4.1.227
   MurAc(oyl-L-Ala-D-gamma-Glu-L-Lys-D-Ala-D-Ala)-diphospho- undecaprenol + UDP-N-acetylglucosamine <-> Undecaprenyl-diphospho-N-acetylmuramoyl-(N-acetylglucosamine)-L-alanyl-gamma-D-glutamyl-L-lysyl-D-alanyl-D-alanine + UDP  (cytosol)
   Genes: bun:Bun01g_04480 or lxy:O159_16300

Subsystem: Peptidoglycan biosynthesis